N-acetylglucosamine degradation I in an organism or community that the file does not name
Subsystem of C_acetobutylicum (DriesClose/Validation-PaRMMoSaHN), a genome-scale metabolic model of an organism or community that the file does not name. It holds 4 reactions and 2 genes.

- H2O + N-Acetyl-D-glucosamine 6-phosphate → Acetate + D-Glucosamine phosphate in the cytosol. N-Acetyl-D-glucosamine-6-phosphate amidohydrolase (EC 3.5.1.25, 3.5.1.80), encoded by BCPNCO_01080.
- H2O + N-Acetyl-D-galactosamine 6-phosphate ⇌ Acetate + D-Galactosamine 6-phosphate in the cytosol. N-Acetyl-D-galactosamine 6-phosphate amidohydrolase (EC 3.5.1.25, 3.5.1.80), encoded by BCPNCO_01080.
- H2O + D-Glucosamine phosphate → NH3 + D-fructose-6-phosphate in the cytosol. D-glucosamine-6-phosphate aminohydrolase (ketol isomerizing) (EC 3.5.99.6, 5.3.1.10), encoded by BCPNCO_01075.
- H2O + D-Glucosamine phosphate → NH3 + 6-O-phosphonato-beta-D-fructofuranose in the cytosol. D-glucosamine-6-phosphate aminohydrolase (ketol isomerizing) (EC 3.5.99.6, 5.3.1.10), encoded by BCPNCO_01075.